AGORA 1.03 Fusobacterium gonidiaformans ATCC 25563: Lipopolysaccharide biosynthesis
Organism: Fusobacterium gonidiaformans ATCC 25563
17 reactions and 21 genes.

1. LPS heptose kinase II (LPS core synthesis)
   ATP + heptosyl-phospho-heptosyl-heptosyl-kdo2-lipidA -> ADP + proton + phospho-heptosyl-phospho-heptosyl-heptosyl-kdo2-lipidA  (cytosol)
   Genes: 469615.3.peg.211 or 469615.3.peg.223 or 469615.3.peg.863

2. 3-deoxy-D-manno-octulosonic-acid 8-phosphate synthease, reversible
   D-Arabinose 5-phosphate + Water + Phosphoenolpyruvate <-> 3-Deoxy-D-manno-octulosonate 8-phosphate + hydrogenphosphate  (cytosol)
   Genes: 469615.3.peg.1226

3. 3-deoxy-manno-octulosonate-8-phosphatase, EC 3.1.3.45
   Water + 3-Deoxy-D-manno-octulosonate 8-phosphate -> 3-Deoxy-D-manno-2-octulosonate + hydrogenphosphate  (cytosol)
   Genes: 469615.3.peg.1366

4. 3-deoxy-manno-octulosonate cytidylyltransferase, EC 2.7.7.38
   CTP + 3-Deoxy-D-manno-2-octulosonate -> CMP-3-deoxy-D-manno-octulosonate + Diphosphate  (cytosol)
   Genes: 469615.3.peg.357

5. 3-deoxy-D-manno-octulosonic acid transferase
   CMP-3-deoxy-D-manno-octulosonate + KDO-lipid IV(A) <-> CMP + proton + KDO(2)-lipid IV(A)  (cytosol)
   Genes: 469615.3.peg.1205 and 469615.3.peg.1206

6. Endotoxin Synthesis (lauroyl transferase), EC 2.3.1.241
   Dodecanoyl-ACP (n-C12:0ACP) + KDO(2)-lipid IV(A) -> acyl carrier protein + KDO(2)-lipid IV(A) with laurate  (cytosol)
   Genes: 469615.3.peg.1050

7. 3-deoxy-D-manno-octulosonic acid transferase, EC 2.4.99.12
   CMP-3-deoxy-D-manno-octulosonate + 2,3,23-Tetrakis(beta-hydroxymyristoyl)-D-glucosaminyl-1,6-beta-D-glucosamine 1,4-bisphosphate -> CMP + proton + KDO-lipid IV(A)  (cytosol)
   Genes: 469615.3.peg.1205 and 469615.3.peg.1206

8. sedoheptulose 7-phosphate isomerase (reversible)
   Sedoheptulose 7-phosphate <-> D-Glycero-D-manno-heptose 7-phosphate  (cytosol)
   Genes: 469615.3.peg.254

9. D-glycero-D-manno-heptose 7-phosphate kinase
   ATP + D-Glycero-D-manno-heptose 7-phosphate -> ADP + D-Glycero-D-manno-heptose 1,7-bisphosphate + proton  (cytosol)
   Genes: 469615.3.peg.1591 or 469615.3.peg.178

10. D-glycero-D-manno-heptose 1,7-bisphosphate phosphatase
   D-Glycero-D-manno-heptose 1,7-bisphosphate + Water -> D-Glycero-D-manno-heptose 1-phosphate + hydrogenphosphate  (cytosol)
   Genes: 469615.3.peg.873

11. D-glycero-D-manno-hepose 1-phosphate adenyltransferase, EC 2.7.7.70
   ATP + D-Glycero-D-manno-heptose 1-phosphate + proton -> ADP-D-glycero-D-manno-heptose + Diphosphate  (cytosol)
   Genes: 469615.3.peg.1591 or 469615.3.peg.178

12. ADP-D-glycero-D-manno-heptose epimerase, EC 5.1.3.20
   ADP-D-glycero-D-manno-heptose -> ADP-L-glycero-D-manno-heptose  (cytosol)
   Genes: 469615.3.peg.790

13. heptosyltransferase II (LPS core synthesis), EC 2
   ADP-L-glycero-D-manno-heptose + heptosyl-kdo2-lipidA -> ADP + proton + heptosyl-heptosyl-kdo2-lipidA  (cytosol)
   Genes: 469615.3.peg.861 and 469615.3.peg.862 and 469615.3.peg.864

14. UDP-3-O-acetylglucosamine deacetylase, EC 3.5.1.108
   Water + UDP-3-O-(3-hydroxytetradecanoyl)-N-acetylglucosamine -> acetate + UDP-3-O-(3-hydroxytetradecanoyl)-D-glucosamine  (cytosol)
   Genes: 469615.3.peg.422

15. UDP-3-O-(3-hydroxymyristoyl)glucosamine acyltransferase, EC 2.3.1.191
   (R)-3-Hydroxytetradecanoyl-[acyl-carrier protein] + UDP-3-O-(3-hydroxytetradecanoyl)-D-glucosamine -> acyl carrier protein + proton + UDP-2,3-bis(3-hydroxytetradecanoyl)glucosamine  (cytosol)
   Genes: 469615.3.peg.164

16. Lipid A disaccaride synthase, EC 2.4.1.182
   2,3-Bis(3-hydroxytetradecanoyl)-beta-D-glucosaminyl 1-phosphate + UDP-2,3-bis(3-hydroxytetradecanoyl)glucosamine -> proton + Lipid A Disaccharide + UDP  (cytosol)
   Genes: 469615.3.peg.426

17. Tetraacyldisaccharide 4kinase, EC 2.7.1.130
   ATP + Lipid A Disaccharide -> ADP + proton + 2,3,23-Tetrakis(beta-hydroxymyristoyl)-D-glucosaminyl-1,6-beta-D-glucosamine 1,4-bisphosphate  (cytosol)
   Genes: 469615.3.peg.629

Genes: 469615.3.peg.790, 469615.3.peg.1205, 469615.3.peg.1206, 469615.3.peg.1050, 469615.3.peg.1591, 469615.3.peg.178, 469615.3.peg.873, 469615.3.peg.211, 469615.3.peg.223, 469615.3.peg.863, 469615.3.peg.861, 469615.3.peg.862, 469615.3.peg.864, 469615.3.peg.357, 469615.3.peg.1366, 469615.3.peg.1226, 469615.3.peg.426, 469615.3.peg.254, 469615.3.peg.629, 469615.3.peg.164, 469615.3.peg.422